Tyrosine metabolism in Asticcacaulis excentricus (strain ATCC 15261 / DSM 4724 / VKM B-1370 / CB 48)
Subsystem of Path2Models BMID000000141197, a genome-scale metabolic model of Asticcacaulis excentricus (strain ATCC 15261 / DSM 4724 / VKM B-1370 / CB 48). It holds 12 reactions and 21 genes.
The model assigns no subsystems; reactions are grouped by the KEGG pathway of their KEGG reaction, so a group may be only a fragment of its pathway. Arrows are two-way because the pipeline did not curate directions.

reaction | equation | compartment | EC | gene rule | PMID
Succinate-semialdehyde:NADP+ oxidoreductase | 2 H(+) + succinate(2-) + NADPH <=> 4-oxobutanoate + H2O + NADP(+) | intracellular | 1.2.1.16, 1.2.1.79 | Astex_1793 | -
Succinate-semialdehyde:NAD+ oxidoreductase | 2 H(+) + NADH(2-) + succinate(2-) <=> 4-oxobutanoate + H2O + NAD(+) | intracellular | 1.2.1.16, 1.2.1.24 | Astex_1793 | -
3,4-dihydroxyphenylethyleneglycol:NAD+ oxidoreductase | 3,4-dihydroxyphenylethyleneglycol + NAD(+) <=> H(+) + NADH(2-) + 3,4-dihydroxymandelaldehyde | intracellular | 1.1.1.1 | Astex_1746 or Astex_3082 | -
3-Maleylpyruvate cis-trans-isomerase | 3-maleylpyruvate <=> 3-fumarylpyruvate | intracellular | 5.2.1.2, 5.2.1.4 | Astex_3289 | -
Homogentisate:oxygen 1,2-oxidoreductase (decyclizing) | H(+) + 4-maleylacetoacetate <=> homogentisate + dioxygen | intracellular | 1.13.11.5 | Astex_3296 or MetaCyc_GJ7A_3352_MONOMER | -
4-Hydroxyphenylpyruvate:oxygen oxidoreductase (hydroxylating,decarboxylating) | CO(2) + homogentisate <=> 3-(4-hydroxyphenyl)pyruvate + dioxygen | intracellular | 1.13.11.27 | Astex_2059 or Astex_3295 or MetaCyc_GJ7A_3351_MONOMER or MetaCyc_GJ7A_2085_MONOMER | -
L-tyrosine:2-oxoglutarate aminotransferase | 2-oxoglutarate + L-tyrosine zwitterion <=> 3-(4-hydroxyphenyl)pyruvate + L-glutamate | intracellular | 2.6.1.1, 2.6.1.5, 2.6.1.57, 2.6.1.9 | Astex_0865 or Astex_0491 or Astex_3299 or MetaCyc_GJ7A_3355_MONOMER | -
L-Tyrosine:oxygen oxidoreductase (deaminating) | H(+) + H2O + dioxygen + L-tyrosine zwitterion <=> H(+) + NH4(+) + 3-(4-hydroxyphenyl)pyruvate + hydrogen peroxide | intracellular | 1.4.3.2 | Astex_0491 or Astex_0865 or Astex_3299 | -
L-tyrosine:pyruvate aminotransferase | pyruvate + L-tyrosine zwitterion <=> 3-(4-hydroxyphenyl)pyruvate + L-alanine zwitterion | intracellular | 2.6.1.58 | Astex_0491 or Astex_0865 or Astex_3299 | -
R03943 | H(+) + S-adenosyl-L-homocysteine + Hordenine <=> S-adenosyl-L-methionine + N-methyltyraminium | intracellular | 2.1.1.- | Astex_1017 | -
4-Maleylacetoacetate cis-trans-isomerase | 4-maleylacetoacetate <=> 4-fumarylacetoacetate(2-) | intracellular | 5.2.1.2 | MetaCyc_GJ7A_3345_MONOMER | -
4-fumarylacetoacetate fumarylhydrolase | H2O + 4-fumarylacetoacetate(2-) <=> H(+) + acetoacetate + fumarate(2-) | intracellular | 3.7.1.2 | Astex_3297 or MetaCyc_GJ7A_393_MONOMER or MetaCyc_GJ7A_1937_MONOMER or MetaCyc_GJ7A_2029_MONOMER or MetaCyc_GJ7A_3353_MONOMER | -